6-gingerol analog biosynthesis (engineered) in an organism or community that the file does not name
Subsystem of BT (cumbof/muODE), a genome-scale metabolic model of an organism or community that the file does not name. It holds 44 reactions and 5 genes.

- ATP + CoA + Butyrate => H+ + AMP + PPi + Butyryl-CoA in the cytosol. Butanoate:CoA ligase (AMP-forming) (EC 6.2.1.2, 6.2.1.3), encoded by CP092641_1_1436 or CP092641_1_1648 or CP092641_1_642.
- ATP + CoA + Palmitate => H+ + AMP + PPi + Palmitoyl-CoA in the cytosol. Palmitate:CoA ligase (AMP-forming) (EC 6.2.1.2, 6.2.1.3), encoded by CP092641_1_1436 or CP092641_1_1648 or CP092641_1_642.
- O2 + Palmitoyl-CoA => H2O2 + (2E)-Hexadecenoyl-CoA in the cytosol. acyl-CoA oxidase (hexadecanoyl-CoA), peroxisomal (EC 1.3.3.6), encoded by CP092641_1_4629.
- ATP + CoA + 4-Coumarate => H+ + AMP + PPi + 4-Coumaroyl-CoA in the cytosol. 4-Coumarate:CoA ligase (AMP-forming) (EC 6.2.1.12), encoded by CP092641_1_788.
- ATP + CoA + Caffeate => H+ + AMP + PPi + Caffeoyl-CoA in the cytosol. Caffeate:CoA ligase (AMP-forming) (EC 6.2.1.12), encoded by CP092641_1_788.
- ATP + CoA + Ferulate => H+ + AMP + PPi + Feruloyl-CoA in the cytosol. Ferulate:CoA ligase (AMP-forming) (EC 6.2.1.34), encoded by CP092641_1_642 or CP092641_1_788.
- ATP + CoA + Sinapate => H+ + AMP + PPi + Sinapoyl-CoA in the cytosol. Sinapate:CoA ligase (AMP-forming) (EC 6.2.1.12), encoded by CP092641_1_788.
- ATP + CoA + (E)-Cinnamate => H+ + AMP + PPi + Cinnamoyl-CoA in the cytosol. trans-Cinnamate:CoA ligase (AMP-forming) (EC 6.2.1.12), encoded by CP092641_1_788.
- ATP + CoA + 5-Hydroxyferulate => AMP + PPi + 5-Hydroxyferuloyl-CoA in the cytosol. 4-coumarate:CoA ligase (AMP-forming) (EC 6.2.1.12), encoded by CP092641_1_788.
- ATP + CoA + fa1 => AMP + PPi + fa1coa in the cytosol. FACOAL140(ISO) (EC 6.2.1.2, 6.2.1.3), encoded by CP092641_1_1436 or CP092641_1_1648 or CP092641_1_642.
- ATP + CoA + fa4 => AMP + PPi + fa4coa in the cytosol. FACOAL150(anteiso) (EC 6.2.1.2, 6.2.1.3), encoded by CP092641_1_1436 or CP092641_1_1648 or CP092641_1_642.
- ATP + CoA + fa3 => AMP + PPi + fa3coa in the cytosol. FACOAL150(ISO) (EC 6.2.1.2, 6.2.1.3), encoded by CP092641_1_1436 or CP092641_1_1648 or CP092641_1_642.
- ATP + CoA + fa6 => AMP + PPi + fa6coa in the cytosol. FACOAL160(ISO) (EC 6.2.1.2, 6.2.1.3), encoded by CP092641_1_1436 or CP092641_1_1648 or CP092641_1_642.
- ATP + CoA + fa12 => AMP + PPi + fa12coa in the cytosol. FACOAL170(anteiso) (EC 6.2.1.2, 6.2.1.3), encoded by CP092641_1_1436 or CP092641_1_1648 or CP092641_1_642.
- ATP + CoA + fa11 => AMP + PPi + fa11coa in the cytosol. FACOAL170(ISO) (EC 6.2.1.2, 6.2.1.3), encoded by CP092641_1_1436 or CP092641_1_1648 or CP092641_1_642.
- ATP + CoA + Myristic acid => H+ + AMP + PPi + Myristoyl-CoA in the cytosol. acyl-coenzyme A ligase (EC 6.2.1.2, 6.2.1.3), encoded by CP092641_1_1436 or CP092641_1_1648 or CP092641_1_642.
- O2 + Myristoyl-CoA => H2O2 + (2E)-Tetradecenoyl-CoA in the cytosol. acyl-CoA oxidase (EC 1.3.3.6), encoded by CP092641_1_4629.
- ATP [cytosol] + CoA [cytosol] + H+ [extracellular space] + Decanoate [extracellular space] => 2 H+ [cytosol] + AMP [cytosol] + PPi [cytosol] + Decanoyl-CoA [cytosol]. fatty-acid-CoA ligase (decanoate transport via vectoral Co-A coupling) (EC 6.2.1.2, 6.2.1.3), encoded by CP092641_1_1436 or CP092641_1_1648 or CP092641_1_642.
- O2 + Decanoyl-CoA => H2O2 + (2E)-Decenoyl-CoA in the cytosol. acyl-CoA oxidase (decanoyl-CoA), peroxisomal (EC 1.3.3.6), encoded by CP092641_1_4629.
- ATP [cytosol] + CoA [cytosol] + H+ [extracellular space] + ddca [extracellular space] => 2 H+ [cytosol] + AMP [cytosol] + PPi [cytosol] + Lauroyl-CoA [cytosol]. fatty-acid-CoA ligase (dodecanoate transport via vectoral Co-A coupling) (EC 6.2.1.2, 6.2.1.3), encoded by CP092641_1_1436 or CP092641_1_1648 or CP092641_1_642.
- O2 + Lauroyl-CoA => H2O2 + (2E)-Dodecenoyl-CoA in the cytosol. acyl-CoA oxidase (dodecanoyl-CoA), peroxisomal (EC 1.3.3.6), encoded by CP092641_1_4629.
- ATP [cytosol] + CoA [cytosol] + H+ [extracellular space] + Myristic acid [extracellular space] => 2 H+ [cytosol] + AMP [cytosol] + PPi [cytosol] + Myristoyl-CoA [cytosol]. fatty-acid-CoA ligase (tetradecanoate transport via vectoral Co-A coupling) (EC 6.2.1.2, 6.2.1.3), encoded by CP092641_1_1436 or CP092641_1_1648 or CP092641_1_642.
- ATP [cytosol] + CoA [cytosol] + H+ [extracellular space] + tetradecenoate [extracellular space] => H+ [cytosol] + AMP [cytosol] + PPi [cytosol] + Tetradecenoyl-CoA [cytosol]. fatty-acid-CoA ligase (tetradecenoate transport via vectoral Co-A coupling) (EC 6.2.1.2, 6.2.1.3), encoded by CP092641_1_1436 or CP092641_1_1648 or CP092641_1_642.
- ATP [cytosol] + CoA [cytosol] + H+ [extracellular space] + Palmitate [extracellular space] => 2 H+ [cytosol] + AMP [cytosol] + PPi [cytosol] + Palmitoyl-CoA [cytosol]. fatty-acid-CoA ligase (hexadecanoate transport via vectoral Co-A coupling) (EC 6.2.1.2, 6.2.1.3), encoded by CP092641_1_1436 or CP092641_1_1648 or CP092641_1_642.
- ATP [cytosol] + CoA [cytosol] + H+ [extracellular space] + hexadecenoate [extracellular space] => H+ [cytosol] + AMP [cytosol] + PPi [cytosol] + Hexadecenoyl-CoA [cytosol]. fatty-acid-CoA ligase (hexadecenoate transport via vectoral Co-A coupling) (EC 6.2.1.2, 6.2.1.3), encoded by CP092641_1_1436 or CP092641_1_1648 or CP092641_1_642.
- ATP [cytosol] + CoA [cytosol] + H+ [extracellular space] + ocdca [extracellular space] => 2 H+ [cytosol] + AMP [cytosol] + PPi [cytosol] + strcoa [cytosol]. fatty-acid-CoA ligase (octadecanoate transport via vectoral Co-A coupling) (EC 6.2.1.2, 6.2.1.3), encoded by CP092641_1_1436 or CP092641_1_1648 or CP092641_1_642.
- H+ + O2 + strcoa => H2O2 + (2E)-Octadecenoyl-CoA in the cytosol. acyl-CoA oxidase (octadecanoyl-CoA), peroxisomal (EC 1.3.3.6), encoded by CP092641_1_4629.
- ATP [cytosol] + CoA [cytosol] + H+ [extracellular space] + octadecenoate [extracellular space] => H+ [cytosol] + AMP [cytosol] + PPi [cytosol] + Octadecenoyl-CoA [cytosol]. fatty-acid-CoA ligase (octadecenoate transport via vectoral Co-A coupling) (EC 6.2.1.2, 6.2.1.3), encoded by CP092641_1_1436 or CP092641_1_1648 or CP092641_1_642.
- ATP [cytosol] + CoA [cytosol] + H+ [extracellular space] + Hexanoate [extracellular space] => 2 H+ [cytosol] + AMP [cytosol] + PPi [cytosol] + Hexanoyl-CoA [cytosol]. fatty-acid-CoA ligase (hexanoate transport via vectoral Co-A coupling) (EC 6.2.1.2, 6.2.1.3), encoded by CP092641_1_1436 or CP092641_1_1648 or CP092641_1_642.
- ATP [cytosol] + CoA [cytosol] + H+ [extracellular space] + octanoate [extracellular space] => 2 H+ [cytosol] + AMP [cytosol] + PPi [cytosol] + Octanoyl-CoA [cytosol]. fatty-acid-CoA ligase (octanoate transport via vectoral Co-A coupling) (EC 6.2.1.2, 6.2.1.3), encoded by CP092641_1_1436 or CP092641_1_1648 or CP092641_1_642.
- ATP + CoA + octanoate => H+ + AMP + PPi + Octanoyl-CoA in the cytosol. octanoyl-CoA ligase (EC 6.2.1.2, 6.2.1.3), encoded by CP092641_1_1436 or CP092641_1_1648 or CP092641_1_642.
- ATP + CoA + octadecynoate => AMP + PPi + Octadecynoyl-CoA in the cytosol. fatty-acid--CoA ligase (octadecynoate) (EC 6.2.1.2, 6.2.1.3), encoded by CP092641_1_1436 or CP092641_1_1648 or CP092641_1_642.
- ATP + CoA + ocdca => H+ + AMP + PPi + strcoa in the cytosol. acyl-coenzyme A ligase (EC 6.2.1.2, 6.2.1.3), encoded by CP092641_1_1436 or CP092641_1_1648 or CP092641_1_642.
- ATP + CoA + ddca => H+ + AMP + PPi + Lauroyl-CoA in the cytosol. acyl-coenzyme A ligase (EC 6.2.1.2, 6.2.1.3), encoded by CP092641_1_1436 or CP092641_1_1648 or CP092641_1_642.
- ATP + CoA + Decanoate => H+ + AMP + PPi + Decanoyl-CoA in the cytosol. fatty-acid--CoA ligase (decanoate), peroxisomal (EC 6.2.1.2, 6.2.1.3), encoded by CP092641_1_1436 or CP092641_1_1648 or CP092641_1_642.
- ATP + CoA + Fatty acid (Iso-C16:1) <=> H+ + AMP + PPi + Iso-C16:1 CoA in the cytosol. fatty-acid--CoA ligase (Iso-C16:1) (EC 6.2.1.2, 6.2.1.3), encoded by CP092641_1_1436 or CP092641_1_1648 or CP092641_1_642.
- ATP + CoA + Fatty acid (Anteiso-C17:1) <=> H+ + AMP + PPi + Anteiso-C17:1 CoA in the cytosol. fatty-acid--CoA ligase (anteiso-C17:1) (EC 6.2.1.2, 6.2.1.3), encoded by CP092641_1_1436 or CP092641_1_1648 or CP092641_1_642.
- ATP + CoA + Fatty acid (Iso-C17:1) <=> H+ + AMP + PPi + Iso-C17:1 CoA in the cytosol. fatty-acid--CoA ligase (Iso-C17:1) (EC 6.2.1.2, 6.2.1.3), encoded by CP092641_1_1436 or CP092641_1_1648 or CP092641_1_642.
- ATP + CoA + fa1 => AMP + PPi + Iso-C14:0 CoA in the cytosol. fatty-acid--CoA ligase (Iso-C14:0) (EC 6.2.1.2, 6.2.1.3), encoded by CP092641_1_1436 or CP092641_1_1648 or CP092641_1_642.
- ATP + CoA + fa4 => AMP + PPi + Anteiso-C15:0 CoA in the cytosol. fatty-acid--CoA ligase (anteiso-C15:0) (EC 6.2.1.2, 6.2.1.3), encoded by CP092641_1_1436 or CP092641_1_1648 or CP092641_1_642.
- ATP + CoA + fa3 => AMP + PPi + Iso-C15:0 CoA in the cytosol. fatty-acid--CoA ligase (Iso-C15:0) (EC 6.2.1.2, 6.2.1.3), encoded by CP092641_1_1436 or CP092641_1_1648 or CP092641_1_642.
- ATP + CoA + fa6 => AMP + PPi + Iso-C16:0 CoA in the cytosol. fatty-acid--CoA ligase (Iso-C16:0) (EC 6.2.1.2, 6.2.1.3), encoded by CP092641_1_1436 or CP092641_1_1648 or CP092641_1_642.
- ATP + CoA + fa11 => AMP + PPi + Iso-C17:0 CoA in the cytosol. fatty-acid--CoA ligase (Iso-C17:0) (EC 6.2.1.2, 6.2.1.3), encoded by CP092641_1_1436 or CP092641_1_1648 or CP092641_1_642.
- ATP + CoA + Oleate => H+ + AMP + PPi + cis-octadec-9-enoyl-coa in the cytosol. acyl coa transferase (c18:1(c9)) (EC 6.2.1.2, 6.2.1.3), encoded by CP092641_1_1436 or CP092641_1_1648 or CP092641_1_642.

Genes: CP092641_1_1436, CP092641_1_1648, CP092641_1_642, CP092641_1_788, CP092641_1_4629